AGORA2 Campylobacter coli 202 04: Others
Organism: Campylobacter coli 202 04
3 reactions and 4 genes.

1. NADPH protein-disulfide oxidoreductase
   NADP+ + Protein dithiol <-> H+ + NADPH + Protein disulfide  (cytosol)
   Genes: CCO69_RS05495

2. triphosphoribosyl-dephospho-CoA synthase
   ATP + Dephospho-CoA + H+ <-> Adenine + 2-(5-triphosphoribosyl)-3-dephospho-CoA  (cytosol)
   Genes: upp or CCO69_RS01885

3. Peptide-methionine thioredoxin-disulfide S-oxidoreductase
   H2O + Peptide-L-methionine + Oxidized thioredoxin <-> Peptide-L-methionine (R)-S-oxide + Reduced thioredoxin  (cytosol)
   Genes: CCO69_RS07340